Path2Models BMID000000142234: Glycolysis / Gluconeogenesis
Organism: Mannheimia haemolytica M42548
33 reactions and 34 genes.
The model assigns no subsystems; reactions are grouped by the KEGG pathway of their KEGG reaction, so a group may be only a fragment of its pathway. Arrows are two-way because the pipeline did not curate directions.

1. D-fructose-1,6-bisphosphate D-glyceraldehyde-3-phosphate-lyase (glycerone-phosphate-forming), EC 4.1.2.13
   D-fructofuranose 1,6-bisphosphate(4-) <-> D-glyceraldehyde 3-phosphate + glycerone phosphate  (intracellular)
   Genes: MHH_c27100

2. D-glyceraldehyde-3-phosphate:NAD+ oxidoreductase (phosphorylating), EC 1.2.1.12, 1.2.1.13, 1.2.1.59
   H(+) + NADH(2-) + 3-phosphonato-D-glyceroyl phosphate(4-) <-> D-glyceraldehyde 3-phosphate + NAD(+) + phosphate  (intracellular)
   Genes: MHH_c18510

3. D-glyceraldehyde-3-phosphate aldose-ketose-isomerase, EC 5.3.1.1
   glycerone phosphate <-> D-glyceraldehyde 3-phosphate  (intracellular)
   Genes: MHH_c01800

4. D-glyceraldehyde-3-phosphate:NADP+ oxidoreductase (phosphorylating), EC 1.2.1.13, 1.2.1.59
   H(+) + 3-phosphonato-D-glyceroyl phosphate(4-) + NADPH <-> NADP(+) + D-glyceraldehyde 3-phosphate + phosphate  (intracellular)
   Genes: MHH_c18510

5. Ethanol:NADP+ oxidoreductase, EC 1.1.1.1, 1.1.1.184, 1.1.1.191, 1.1.1.2, 1.1.1.21, 1.1.1.215, 1.1.1.263, 1.1.1.265, 1.1.1.283, 1.1.1.71, 1.1.1.72, 1.1.1.79, 1.1.1.91
   H(+) + NADPH + acetaldehyde <-> ethanol + NADP(+)  (intracellular)
   Genes: MHH_c26180

6. ethanol:NAD+ oxidoreductase, EC 1.1.1.1, 1.1.1.6, 1.1.1.71, 1.1.1.78
   H(+) + NADH(2-) + acetaldehyde <-> ethanol + NAD(+)  (intracellular)
   Genes: MHH_c26180

7. ethanol:cytochrome c oxidoreductase, EC 1.1.2.8
   2 H(+) + 2 ferrocytochrome c + acetaldehyde <-> 2 ferricytochrome c + ethanol  (intracellular)
   Genes: MHH_c26180

8. ethanol:cytochrome c oxidoreductase, EC 1.1.2.7
   2 H(+) + 2 a reduced cytochrome cL + acetaldehyde <-> ethanol + 2 Cytochrome cL  (intracellular)
   Genes: MHH_c26180

9. enzyme N6-(dihydrolipoyl)lysine:NAD+ oxidoreductase, EC 1.8.1.4
   H(+) + NADH(2-) + Enzyme N6-(lipoyl)lysine <-> dihydrolipoylprotein + NAD(+)  (intracellular)
   Genes: MHH_c22030 or MHH_c18290 or MHH_c18300 or MHH_c22040 or MHH_c22050

10. acetyl-CoA:enzyme N6-(dihydrolipoyl)lysine S-acetyltransferase, EC 2.3.1.12
   dihydrolipoylprotein + acetyl-CoA(4-) <-> CoA + [Dihydrolipoyllysine-residue acetyltransferase] S-acetyldihydrolipoyllysine  (intracellular)
   Genes: MHH_c22040 or MHH_c22030 or MHH_c22050

11. R03270, EC 1.2.4.1
   H(+) + [Dihydrolipoyllysine-residue acetyltransferase] S-acetyldihydrolipoyllysine + Thiamine diphosphate <-> 2-Hydroxyethyl-ThPP + Enzyme N6-(lipoyl)lysine  (intracellular)
   Genes: MHH_c22050 or MHH_c22030 or MHH_c22040

12. pyruvate:thiamin diphosphate acetaldehydetransferase (decarboxylating), EC 1.2.4.1, 2.2.1.6, 4.1.1.1
   H(+) + H(+) + pyruvate + Thiamine diphosphate <-> CO(2) + 2-Hydroxyethyl-ThPP  (intracellular)
   Genes: MHH_c22050 or MHH_c11080 or MHH_c11090 or MHH_c20530 or MHH_c20540 or MHH_c22030 or MHH_c22040

13. ATP:oxaloacetate carboxy-lyase (transphosphorylating;phosphoenolpyruvate-forming), EC 4.1.1.49
   CO(2) + ADP + phosphoenolpyruvate <-> ATP + oxaloacetate  (intracellular)
   Genes: MHH_c16150 or MHH_c24220

14. GTP:oxaloacetate carboxy-lyase (adding GTP;phosphoenolpyruvate-forming), EC 4.1.1.32
   H(+) + oxaloacetate + GTP <-> CO(2) + GDP(2-) + phosphoenolpyruvate  (intracellular)
   Genes: MHH_c16150 or MHH_c24220

15. pyruvate:ferredoxin 2-oxidoreductase (CoA-acetylating), EC 1.2.7.-, 1.2.7.1
   H(+) + CO(2) + reduced ferredoxin + acetyl-CoA(4-) <-> CoA + oxidized ferredoxin + pyruvate  (intracellular)
   Genes: MHH_c11930 or MHH_c22030 or MHH_c22040 or MHH_c22050

16. ATP:pyruvate 2-O-phosphotransferase, EC 2.7.1.40
   pyruvate + ATP <-> H(+) + ADP + phosphoenolpyruvate  (intracellular)
   Genes: MHH_c27470 or MHH_c13820

17. 2-phospho-D-glycerate hydro-lyase (phosphoenolpyruvate-forming), EC 4.2.1.11
   H2O + phosphoenolpyruvate <-> 2-phospho-D-glycerate  (intracellular)
   Genes: MHH_c13380

18. 2-Phospho-D-glycerate 2,3-phosphomutase, EC 5.4.2.1, 5.4.2.4
   3-phospho-D-glycerate <-> 2-phospho-D-glycerate  (intracellular)
   Genes: MHH_c23920 or MHH_c24950

19. ITP:oxaloacetate carboxy-lyase (adding ITP; phosphoenolpyruvate-forming), EC 4.1.1.32, 4.1.1.49
   H(+) + CO(2) + phosphoenolpyruvate + IDP <-> ITP(3-) + oxaloacetate  (intracellular)
   Genes: MHH_c16150 or MHH_c24220

20. (S)-Lactate:NAD+ oxidoreductase, EC 1.1.1.27
   H(+) + NADH(2-) + pyruvate <-> (S)-lactate + NAD(+)  (intracellular)
   Genes: MHH_c02760

21. ATP:D-fructose-6-phosphate 1-phosphotransferase, EC 2.7.1.11
   H(+) + D-fructofuranose 1,6-bisphosphate(4-) + ADP <-> ATP + beta-D-fructofuranose 6-phosphate(2-)  (intracellular)
   Genes: MHH_c25450 or MHH_c09490 or MHH_c20630

22. D-Fructose-1,6-bisphosphate 1-phosphohydrolase, EC 3.1.3.11
   H2O + D-fructofuranose 1,6-bisphosphate(4-) <-> beta-D-fructofuranose 6-phosphate(2-) + phosphate  (intracellular)
   Genes: MHH_c09490 or MHH_c20630 or MHH_c25450

23. alpha-D-Glucose 6-phosphate ketol-isomerase, EC 5.3.1.9
   beta-D-fructofuranose 6-phosphate(2-) <-> alpha-D-glucose 6-phosphate(2-)  (intracellular)
   Genes: MHH_c26850

24. Protein-N(pai)-phosphohistidine:sugar N(pai)-phosphotransferase, EC 2.7.1.69
   2 H(+) + alpha-D-glucose 6-phosphate(2-) + Protein histidine <-> D-glucopyranose + Protein N(pi)-phospho-L-histidine  (intracellular)
   Genes: MHH_c09600 or MHH_c13510

25. Protein-N(pai)-phosphohistidine:sugar N(pai)-phosphotransferase, EC 2.7.1.69
   2 H(+) + arbutin 6-phosphate + Protein histidine <-> hydroquinone O-beta-D-glucopyranoside + Protein N(pi)-phospho-L-histidine  (intracellular)
   Genes: MHH_c09600

26. Protein-N(pai)-phosphohistidine:sugar N(pai)-phosphotransferase, EC 2.7.1.69
   2 H(+) + salicin-6-phosphate + Protein histidine <-> salicin + Protein N(pi)-phospho-L-histidine  (intracellular)
   Genes: MHH_c09600

27. alpha-D-Glucose 6-phosphate ketol-isomerase, EC 5.1.3.15, 5.3.1.9
   alpha-D-glucose 6-phosphate(2-) <-> beta-D-glucose 6-phosphate(2-)  (intracellular)
   Genes: MHH_c26850 or MHH_c09500 or MHH_c14850

28. D-glucose-6-phosphate aldose-ketose-isomerase, EC 5.3.1.9
   beta-D-fructofuranose 6-phosphate(2-) <-> beta-D-glucose 6-phosphate(2-)  (intracellular)
   Genes: MHH_c26850

29. ADP:D-fructose-6-phosphate 1-phosphotransferase, EC 2.7.1.146
   H(+) + AMP + D-fructofuranose 1,6-bisphosphate(4-) <-> ADP + beta-D-fructofuranose 6-phosphate(2-)  (intracellular)
   Genes: MHH_c09490 or MHH_c20630 or MHH_c25450

30. D-glucose 1-epimerase, EC 5.1.3.3
   beta-D-glucose <-> alpha-D-glucose  (intracellular)
   Genes: MHH_c13170

31. alpha-D-glucose-1-phosphate phosphohydrolase, EC 3.1.3.10
   H2O + alpha-D-glucose 1-phosphate(2-) <-> phosphate + alpha-D-glucose  (intracellular)
   Genes: MHH_c26400 or MHH_c26410

32. D-Glucose-1-phosphate:D-glucose-1-phosphate 6-phosphotransferase, EC 2.7.1.41
   alpha-D-glucose 1,6-bisphosphate(4-) + alpha-D-glucose <-> 2 alpha-D-glucose 1-phosphate(2-)  (intracellular)
   Genes: MHH_c26400 or MHH_c26410

33. ATP:3-phospho-D-glycerate 1-phosphotransferase, EC 2.7.2.3
   3-phosphonato-D-glyceroyl phosphate(4-) + ADP <-> 3-phospho-D-glycerate + ATP  (intracellular)
   Genes: MHH_c27110

Genes: MHH_c27100, MHH_c26180, MHH_c22050, MHH_c11080, MHH_c11090, MHH_c20530, MHH_c20540, MHH_c22030, MHH_c22040, MHH_c27470, MHH_c13820, MHH_c13380, MHH_c23920, MHH_c24950, MHH_c18510, MHH_c01800, MHH_c25450, MHH_c09490, MHH_c20630, MHH_c09600, MHH_c13510, MHH_c26850, MHH_c09500, MHH_c14850, MHH_c13170, MHH_c26400, MHH_c26410, MHH_c18290, MHH_c18300, MHH_c27110, MHH_c16150, MHH_c24220, MHH_c02760, MHH_c11930